Post-synaptic neuron GSMM (SchroederLabWSU/ecMMU1868-TPS): Transport, extracellular (part 22 of 39)
Organism: Mus musculus
6163 reactions and 291 genes.

3006. Triiodothyronine sulfate transport (diffusion)
   Triiodothyronine Sulfate [cytoplasm] => Triiodothyronine Sulfate [extracellular]
   MetaNetX MNXR104936

3007. Glucuronidated compound transport
   Adenosine Triphosphate [cytoplasm] + Water [cytoplasm] + 2.17491 prot_Q3UDM1 [cytoplasm] + Testosterone 3-Glucosiduronic Acid [cytoplasm] => Adenosine Diphosphate [cytoplasm] + Proton [cytoplasm] + Orthophosphate [cytoplasm] + Testosterone 3-Glucosiduronic Acid [extracellular]
   Genes: Abcc1
   MetaNetX MNXR104955

3008. Transport of Thromboxane B2
   Adenosine Triphosphate [cytoplasm] + Water [cytoplasm] + Thromboxane B2 [cytoplasm] => Adenosine Diphosphate [cytoplasm] + Proton [cytoplasm] + Orthophosphate [cytoplasm] + Thromboxane B2 [extracellular]

3009. Tyramine O-sulfate transport (diffusion)
   Tyramine O-Sulfate [cytoplasm] => Tyramine O-Sulfate [extracellular]
   MetaNetX MNXR104983

3010. Secretion of Vanil-Lactate
   Vanil-Lactate [cytoplasm] => Vanil-Lactate [extracellular]

3011. Vitamin D3 release
   Calciol [cytoplasm] => Calciol [extracellular]
   MetaNetX MNXR105203

3012. Transport of (24S)-24-Hydroxycholesterol, Extracellular Space, within Lipoproteins
   (24S)-24-Hydroxycholesterol [cytoplasm] => (24S)-24-Hydroxycholesterol [extracellular]

3013. Transport of 25-Hydroxycholesterol, Extracellular Space, within Lipoproteins
   25-Hydroxycholesterol [cytoplasm] => 25-Hydroxycholesterol [extracellular]

3014. Transport of 26-Hydroxycholesterol, Extracellular Space, within Lipoproteins
   27-Hydroxycholesterol [cytoplasm] => 27-Hydroxycholesterol [extracellular]

3015. Transport of 7Alpha, 12Alpha-Dihydroxycholest-4-En-3-One, Active Transport
   Adenosine Triphosphate [cytoplasm] + Water [cytoplasm] + 781.759 prot_Q9JL39 [cytoplasm] + 7Alpha,12Alpha-Dihydroxycholest-4-En-3-One [cytoplasm] => Adenosine Diphosphate [cytoplasm] + Proton [cytoplasm] + Orthophosphate [cytoplasm] + 7Alpha,12Alpha-Dihydroxycholest-4-En-3-One [extracellular]
   Genes: Abcb11

3016. Transport of 7Alpha, 12Alpha-Dihydroxycholest-4-En-3-One, Active Transport
   Adenosine Triphosphate [cytoplasm] + Water [cytoplasm] + 4.05595 prot_Q9CVX4 [cytoplasm] + 7Alpha,12Alpha-Dihydroxycholest-4-En-3-One [cytoplasm] => Adenosine Diphosphate [cytoplasm] + Proton [cytoplasm] + Orthophosphate [cytoplasm] + 7Alpha,12Alpha-Dihydroxycholest-4-En-3-One [extracellular]
   Genes: Abcc3

3017. Gamma-Tocopherol (Vit. E) transport
   (+)-Gama-Tocopherol [extracellular] => (+)-Gama-Tocopherol [cytoplasm]
   MetaNetX MNXR105272

3018. ATP-binding Cassette (ABC) TCDB:3.A.1.208.9
   Adenosine Triphosphate [endoplasmic_reticulum] + Bis(Beta-Glucosyluronate)Bilirubin [endoplasmic_reticulum] + Water [endoplasmic_reticulum] + 0.161367 prot_Q9CVX4 [cytoplasm] => Adenosine Diphosphate [endoplasmic_reticulum] + Bis(Beta-Glucosyluronate)Bilirubin [extracellular] + Proton [endoplasmic_reticulum] + Orthophosphate [endoplasmic_reticulum]
   Genes: Abcc3
   MetaNetX MNXR96252

3019. Facilitated diffusion
   Flavin Adenine Dinucleotide Oxidized [extracellular] => Flavin Adenine Dinucleotide Oxidized [cytoplasm]
   MetaNetX MNXR99217

3020. Facilitated diffusion (reversible)
   Flavin Adenine Dinucleotide Oxidized [cytoplasm] => Flavin Adenine Dinucleotide Oxidized [extracellular]
   MetaNetX MNXR99217

3021. ATP-binding Cassette (ABC) TCDB:3.A.1.204.5
   Adenosine Triphosphate [endoplasmic_reticulum] + Cholesterol [endoplasmic_reticulum] + Water [endoplasmic_reticulum] + 0.313096 prot_E9Q0P2 [cytoplasm] + 0.272114 prot_E9QA91 [cytoplasm] => Adenosine Diphosphate [endoplasmic_reticulum] + Cholesterol [extracellular] + Proton [endoplasmic_reticulum] + Orthophosphate [endoplasmic_reticulum]
   Genes: Abcg5 and Abcg8
   Rhea 39051, 39052; MetaNetX MNXR96713

3022. CHOLESTTDe vesicular transport (reversible)
   Cholesterol [extracellular] => Cholesterol [cytoplasm]
   Rhea 39747, 39748; MetaNetX MNXR96700

3023. CHOLESTTDe vesicular transport
   Cholesterol [cytoplasm] => Cholesterol [extracellular]
   Rhea 39747, 39748; MetaNetX MNXR96700

3024. Cholesterol efflux (ATP depedent)
   Adenosine Triphosphate [cytoplasm] + Cholesterol [cytoplasm] + Water [cytoplasm] + 136.45 prot_Q8BPY1 [cytoplasm] => Adenosine Diphosphate [cytoplasm] + Cholesterol [extracellular] + Proton [cytoplasm] + Orthophosphate [cytoplasm]
   Genes: Abca1
   Rhea 39051, 39052; MetaNetX MNXR96713

3025. Cholesterol efflux (ATP depedent)
   Adenosine Triphosphate [cytoplasm] + Cholesterol [cytoplasm] + Water [cytoplasm] + 0.313096 prot_E9Q0P2 [cytoplasm] + 0.272114 prot_E9QA91 [cytoplasm] => Adenosine Diphosphate [cytoplasm] + Cholesterol [extracellular] + Proton [cytoplasm] + Orthophosphate [cytoplasm]
   Genes: Abcg5 and Abcg8
   Rhea 39051, 39052; MetaNetX MNXR96713

3026. Vesicular transport
   Adenosine Triphosphate [peroxisome] + Water [peroxisome] + Taurocholic acid [peroxisome] => Adenosine Diphosphate [peroxisome] + Proton [peroxisome] + Orthophosphate [peroxisome] + Taurocholic acid [extracellular]
   Rhea 50052, 50053; MetaNetX MNXR104744

3027. Bile Acid Transport by ABCa8
   Adenosine Triphosphate [cytoplasm] + Water [cytoplasm] + 36.4788 prot_Q8K440 [cytoplasm] + Taurocholic acid [extracellular] => Adenosine Diphosphate [cytoplasm] + Proton [cytoplasm] + Orthophosphate [cytoplasm] + Taurocholic acid [cytoplasm]
   Genes: Abca8b

3028. ABC bile acid transporter
   Adenosine Triphosphate [cytoplasm] + Water [cytoplasm] + 0.91574 prot_Q9CVX4 [cytoplasm] + Taurocholic acid [cytoplasm] => Adenosine Diphosphate [cytoplasm] + Proton [cytoplasm] + Orthophosphate [cytoplasm] + Taurocholic acid [extracellular]
   Genes: Abcc3
   Rhea 50052, 50053; MetaNetX MNXR104744

3029. Taurocholate transport via sodium cotransport
   2 Sodium [extracellular] + 328.493 prot_A0A8V5KH54 [cytoplasm] + Taurocholic acid [extracellular] => 2 Sodium [cytoplasm] + Taurocholic acid [cytoplasm]
   Genes: Slc10a1
   MetaNetX MNXR104743

3030. ABC bile acid transporter
   Adenosine Triphosphate [cytoplasm] + Water [cytoplasm] + 254.921 prot_Q9JL39 [cytoplasm] + Taurocholic acid [cytoplasm] => Adenosine Diphosphate [cytoplasm] + Proton [cytoplasm] + Orthophosphate [cytoplasm] + Taurocholic acid [extracellular]
   Genes: Abcb11
   Rhea 50052, 50053; MetaNetX MNXR104744

3031. Taurocholate transport via sodium cotransport
   2 Sodium [extracellular] + 2.04068 prot_P70172 [cytoplasm] + Taurocholic acid [extracellular] => 2 Sodium [cytoplasm] + Taurocholic acid [cytoplasm]
   Genes: Slc10a2
   MetaNetX MNXR104743

3032. Bile acid intracellular transport (reversible)
   Taurocholic acid [cytoplasm] => Taurocholic acid [extracellular]
   MetaNetX MNXR104745

3033. Bile acid intracellular transport
   Taurocholic acid [extracellular] => Taurocholic acid [cytoplasm]
   MetaNetX MNXR104745

3034. Na (+)Bile Acid Symporter Active Transport
   Sodium [extracellular] + 328.493 prot_A0A8V5KH54 [cytoplasm] + Taurocholic acid [extracellular] => Sodium [cytoplasm] + Taurocholic acid [cytoplasm]
   Genes: Slc10a1

3035. Vesicular transport
   Adenosine Triphosphate [peroxisome] + Water [peroxisome] + Taurochenodeoxycholate [peroxisome] => Adenosine Diphosphate [peroxisome] + Proton [peroxisome] + Orthophosphate [peroxisome] + Taurochenodeoxycholate [extracellular]
   Rhea 50064, 50065; MetaNetX MNXR105431

3036. ATP Exporter (ATP-E) TCDB:9.A.6.1.1
   Adenosine Triphosphate [cytoplasm] => Adenosine Triphosphate [extracellular]
   MetaNetX MNXR96140

3037. ATP Exporter (ATP-E) TCDB:9.A.6.1.1 (reversible)
   Adenosine Triphosphate [extracellular] => Adenosine Triphosphate [cytoplasm]
   MetaNetX MNXR96140

3038. Glycoside-Pentoside-Hexuronide (GPH):Cation Symporter TCDB:2.A.28.1.1
   Tauroursodeoxycholate [extracellular] + 2 Sodium [extracellular] + 914.203 prot_A0A8V5KH54 [cytoplasm] => Tauroursodeoxycholate [cytoplasm] + 2 Sodium [cytoplasm]
   Genes: Slc10a1
   MetaNetX MNXR105483

3039. Glycoside-Pentoside-Hexuronide (GPH):Cation Symporter TCDB:2.A.28.1.1
   Glycoursodeoxycholate [extracellular] + 2 Sodium [extracellular] + 781.496 prot_A0A8V5KH54 [cytoplasm] => Glycoursodeoxycholate [cytoplasm] + 2 Sodium [cytoplasm]
   Genes: Slc10a1
   MetaNetX MNXR105484

3040. ATP-binding Cassette (ABC) TCDB:3.A.1.211.1
   Adenosine Triphosphate [cytoplasm] + Decanoate (N-C10:0) [cytoplasm] + Water [cytoplasm] + 4.98752 prot_Q8BPY1 [cytoplasm] => Adenosine Diphosphate [cytoplasm] + Decanoate (N-C10:0) [extracellular] + Proton [cytoplasm] + Orthophosphate [cytoplasm]
   Genes: Abca1
   MetaNetX MNXR105498

3041. Major Facilitator(MFS) TCDB:2.A.1.14.6
   Sodium [extracellular] + Orthophosphate [extracellular] + 1.54283 prot_Q61983 [cytoplasm] => Sodium [cytoplasm] + Orthophosphate [cytoplasm]
   Genes: Slc17a1
   MetaNetX MNXR102849

3042. Transport of 12-Hydroperoxyeicosa-5, 8, 10, 14-Tetraenoate, by FATP
   12-Hydroperoxyeicosa-5,8,10,14-tetraenoate [cytoplasm] + Adenosine Triphosphate [cytoplasm] + Water [cytoplasm] => 12-Hydroperoxyeicosa-5,8,10,14-tetraenoate [extracellular] + Adenosine Diphosphate [cytoplasm] + Proton [cytoplasm] + Orthophosphate [cytoplasm]

3043. Transport of 12-Hydroperoxyeicosa-5, 8, 10, 14-Tetraenoate, by Diffusion
   12-Hydroperoxyeicosa-5,8,10,14-tetraenoate [extracellular] => 12-Hydroperoxyeicosa-5,8,10,14-tetraenoate [cytoplasm]

3044. Assumed Passive Diffusion into Extracellular Space
   (R)-Propane-1,2-Diol [cytoplasm] => (R)-Propane-1,2-Diol [extracellular]

3045. Assumed Passive Diffusion into Extracellular Space (reversible)
   (R)-Propane-1,2-Diol [extracellular] => (R)-Propane-1,2-Diol [cytoplasm]

3046. Facilitated Diffusion Through Uniport Octs Transporters into Extracellular Space
   Trimethylenediaminium [cytoplasm] + 24.7006 prot_A0A3B2WB35 [cytoplasm] => Trimethylenediaminium [extracellular]
   Genes: Slc22a1

3047. Facilitated Diffusion Through Uniport Octs Transporters into Extracellular Space (reversible)
   Trimethylenediaminium [extracellular] + 24.7006 prot_A0A3B2WB35 [cytoplasm] => Trimethylenediaminium [cytoplasm]
   Genes: Slc22a1

3048. Facilitated Diffusion Through Uniport Octs Transporters into Extracellular Space
   Trimethylenediaminium [cytoplasm] + 11.0289 prot_O70577 [cytoplasm] => Trimethylenediaminium [extracellular]
   Genes: Slc22a2

3049. Facilitated Diffusion Through Uniport Octs Transporters into Extracellular Space (reversible)
   Trimethylenediaminium [extracellular] + 11.0289 prot_O70577 [cytoplasm] => Trimethylenediaminium [cytoplasm]
   Genes: Slc22a2

3050. Facilitated Diffusion Through Uniport Octs Transporters into Extracellular Space
   Trimethylenediaminium [cytoplasm] + 21.3157 prot_A0A3B2W7B3 [cytoplasm] => Trimethylenediaminium [extracellular]
   Genes: Slc22a3

3051. Facilitated Diffusion Through Uniport Octs Transporters into Extracellular Space (reversible)
   Trimethylenediaminium [extracellular] + 21.3157 prot_A0A3B2W7B3 [cytoplasm] => Trimethylenediaminium [cytoplasm]
   Genes: Slc22a3

3052. Transport of 13-Cis-Retinoate
   13-Cis-Retinoate [cytoplasm] => 13-Cis-Retinoate [extracellular]

3053. Transport of 13-Cis-Retinoate (reversible)
   13-Cis-Retinoate [extracellular] => 13-Cis-Retinoate [cytoplasm]

3054. Transport of 15(S)-HPETE, Active Transport
   15S-Hydroperoxyeicosatetraenoate [cytoplasm] + Adenosine Triphosphate [cytoplasm] + Water [cytoplasm] => 15S-Hydroperoxyeicosatetraenoate [extracellular] + Adenosine Diphosphate [cytoplasm] + Proton [cytoplasm] + Orthophosphate [cytoplasm]

3055. Transport of 15(S)-HPETE, Diffusion
   15S-Hydroperoxyeicosatetraenoate [extracellular] => 15S-Hydroperoxyeicosatetraenoate [cytoplasm]

3056. 1A25HVITD2t
   1-Alpha,25-Dihydroxyvitamin D2 [cytoplasm] => 1-Alpha,25-Dihydroxyvitamin D2 [extracellular]

3057. 1A25HVITD2t (reversible)
   1-Alpha,25-Dihydroxyvitamin D2 [extracellular] => 1-Alpha,25-Dihydroxyvitamin D2 [cytoplasm]

3058. Transport of 1-Methylnicotinamide
   1-Methylnicotinamide [extracellular] => 1-Methylnicotinamide [cytoplasm]

3059. Transport of 1-Methylnicotinamide (reversible)
   1-Methylnicotinamide [cytoplasm] => 1-Methylnicotinamide [extracellular]

3060. N1-Methylnicotinamide transport
   1-Methylnicotinamide [cytoplasm] + Adenosine Triphosphate [cytoplasm] + Water [cytoplasm] => 1-Methylnicotinamide [extracellular] + Adenosine Diphosphate [cytoplasm] + Proton [cytoplasm] + Orthophosphate [cytoplasm]
   MetaNetX MNXR94710

3061. Transport of 21-Hydroxypregnenolone, Active Transport
   21-Hydroxypregnenolone [cytoplasm] + Adenosine Triphosphate [cytoplasm] + Water [cytoplasm] => 21-Hydroxypregnenolone [extracellular] + Adenosine Diphosphate [cytoplasm] + Proton [cytoplasm] + Orthophosphate [cytoplasm]

3062. Transport of 21-Hydroxypregnenolone, Diffusion (reversible)
   21-Hydroxypregnenolone [extracellular] => 21-Hydroxypregnenolone [cytoplasm]

3063. Transport of 21-Hydroxypregnenolone, Diffusion
   21-Hydroxypregnenolone [cytoplasm] => 21-Hydroxypregnenolone [extracellular]

3064. Xenobiotic transport
   2-Hydroxy-4-Nitrophenolate [extracellular] => 2-Hydroxy-4-Nitrophenolate [cytoplasm]
   MetaNetX MNXR94732

3065. Xenobiotic transport (reversible)
   2-Hydroxy-4-Nitrophenolate [cytoplasm] => 2-Hydroxy-4-Nitrophenolate [extracellular]
   MetaNetX MNXR94732

3066. Transport of 2-Hydroxy-3-Methyl-Valerate
   2-Hydroxy-3-Methyl-Valerate [cytoplasm] => 2-Hydroxy-3-Methyl-Valerate [extracellular]

3067. Transport of 2-Hydroxy-3-Methyl-Valerate (reversible)
   2-Hydroxy-3-Methyl-Valerate [extracellular] => 2-Hydroxy-3-Methyl-Valerate [cytoplasm]

3068. Transport of 2-Hydroxy-Isovalerate
   2-Hydroxy-Isovalerate [cytoplasm] => 2-Hydroxy-Isovalerate [extracellular]

3069. Transport of 2-Hydroxy-Isovalerate (reversible)
   2-Hydroxy-Isovalerate [extracellular] => 2-Hydroxy-Isovalerate [cytoplasm]

3070. 2-Hydroxyphenylacetate Proton Symport, Cytosol
   2-Hydroxyphenylacetate [cytoplasm] + Proton [cytoplasm] + 1.71215 prot_P53986 [cytoplasm] => 2-Hydroxyphenylacetate [extracellular] + Proton [extracellular]
   Genes: Slc16a1

3071. 2-Hydroxyphenylacetate Proton Symport, Cytosol (reversible)
   2-Hydroxyphenylacetate [extracellular] + Proton [extracellular] + 1.71215 prot_P53986 [cytoplasm] => 2-Hydroxyphenylacetate [cytoplasm] + Proton [cytoplasm]
   Genes: Slc16a1

3072. 2-methylcitrate transport via diffusion
   2-Methylcitrate [cytoplasm] => 2-Methylcitrate [extracellular]
   MetaNetX MNXR94811

3073. 2-methylcitrate transport via diffusion (reversible)
   2-Methylcitrate [extracellular] => 2-Methylcitrate [cytoplasm]
   MetaNetX MNXR94811

3074. Transport by Monocarboxylate Transporter-2 into Extracellular Space
   2-Oxobutanoate [extracellular] + Proton [extracellular] + 13.3701 prot_O70451 [cytoplasm] => 2-Oxobutanoate [cytoplasm] + Proton [cytoplasm]
   Genes: Slc16a7

3075. Transport by Monocarboxylate Transporter-2 into Extracellular Space (reversible)
   2-Oxobutanoate [cytoplasm] + Proton [cytoplasm] + 13.3701 prot_O70451 [cytoplasm] => 2-Oxobutanoate [extracellular] + Proton [extracellular]
   Genes: Slc16a7

3076. Transport of 2-Phospho-D-Glycerate
   2-Phospho-D-Glycerate [extracellular] => 2-Phospho-D-Glycerate [cytoplasm]

3077. Transport of 2-Phospho-D-Glycerate (reversible)
   2-Phospho-D-Glycerate [cytoplasm] => 2-Phospho-D-Glycerate [extracellular]

3078. 3, 4-Dihydroxymandelate Transport, Cytosol
   3,4-Dihydroxymandelate [cytoplasm] + 5.53798 prot_O88909 [cytoplasm] => 3,4-Dihydroxymandelate [extracellular]
   Genes: Slc22a8

3079. 3, 4-Dihydroxymandelate Transport, Cytosol (reversible)
   3,4-Dihydroxymandelate [extracellular] + 5.53798 prot_O88909 [cytoplasm] => 3,4-Dihydroxymandelate [cytoplasm]
   Genes: Slc22a8

3080. 3, 4-Dihydroxymandelate Transport, Cytosol
   3,4-Dihydroxymandelate [cytoplasm] + 41.7697 prot_Q8VC69 [cytoplasm] => 3,4-Dihydroxymandelate [extracellular]
   Genes: Slc22a6

3081. 3, 4-Dihydroxymandelate Transport, Cytosol (reversible)
   3,4-Dihydroxymandelate [extracellular] + 41.7697 prot_Q8VC69 [cytoplasm] => 3,4-Dihydroxymandelate [cytoplasm]
   Genes: Slc22a6

3082. 3,4-Dihydroxyphenylethyleneglycol transport (diffusion)
   3,4-Dihydroxyphenylethyleneglycol [cytoplasm] => 3,4-Dihydroxyphenylethyleneglycol [extracellular]
   MetaNetX MNXR94834

3083. 3,4-Dihydroxyphenylethyleneglycol transport (diffusion) (reversible)
   3,4-Dihydroxyphenylethyleneglycol [extracellular] => 3,4-Dihydroxyphenylethyleneglycol [cytoplasm]
   MetaNetX MNXR94834

3084. Transport of 3, 4-Dihydroxyphenylethanol via Passive Diffusion
   3,4-Dihydroxyphenylethanol [extracellular] => 3,4-Dihydroxyphenylethanol [cytoplasm]

3085. Transport of 3, 4-Dihydroxyphenylethanol via Passive Diffusion (reversible)
   3,4-Dihydroxyphenylethanol [cytoplasm] => 3,4-Dihydroxyphenylethanol [extracellular]

3086. (3, 4-Dihydroxyphenyl)Acetate (Dopac) Transport, Cytosol
   (3,4-Dihydroxyphenyl)Acetate [cytoplasm] + 1.37282 prot_O88909 [cytoplasm] => (3,4-Dihydroxyphenyl)Acetate [extracellular]
   Genes: Slc22a8

3087. (3, 4-Dihydroxyphenyl)Acetate (Dopac) Transport, Cytosol (reversible)
   (3,4-Dihydroxyphenyl)Acetate [extracellular] + 1.37282 prot_O88909 [cytoplasm] => (3,4-Dihydroxyphenyl)Acetate [cytoplasm]
   Genes: Slc22a8

3088. (3, 4-Dihydroxyphenyl)Acetate (Dopac) Transport, Cytosol
   (3,4-Dihydroxyphenyl)Acetate [cytoplasm] + 3.98077 prot_Q8VC69 [cytoplasm] => (3,4-Dihydroxyphenyl)Acetate [extracellular]
   Genes: Slc22a6

3089. (3, 4-Dihydroxyphenyl)Acetate (Dopac) Transport, Cytosol (reversible)
   (3,4-Dihydroxyphenyl)Acetate [extracellular] + 3.98077 prot_Q8VC69 [cytoplasm] => (3,4-Dihydroxyphenyl)Acetate [cytoplasm]
   Genes: Slc22a6

3090. Transport of 3- (4-Hydroxyphenyl)Lactate
   3-(4-Hydroxyphenyl)Lactate [cytoplasm] + Proton [cytoplasm] => 3-(4-Hydroxyphenyl)Lactate [extracellular] + Proton [extracellular]

3091. Transport of 3- (4-Hydroxyphenyl)Lactate (reversible)
   3-(4-Hydroxyphenyl)Lactate [extracellular] + Proton [extracellular] => 3-(4-Hydroxyphenyl)Lactate [cytoplasm] + Proton [cytoplasm]

3092. Transport of 3-(4-hydroxyphenyl)pyruvate
   3-(4-Hydroxyphenyl)Pyruvate [extracellular] => 3-(4-Hydroxyphenyl)Pyruvate [cytoplasm]
   MetaNetX MNXR94846

3093. Transport of 3-(4-hydroxyphenyl)pyruvate (reversible)
   3-(4-Hydroxyphenyl)Pyruvate [cytoplasm] => 3-(4-Hydroxyphenyl)Pyruvate [extracellular]
   MetaNetX MNXR94846

3094. Transport of 3, 5-Diiodo-L-Tyrosine
   3,5-Diiodo-L-Tyrosine [cytoplasm] + Sodium [extracellular] => 3,5-Diiodo-L-Tyrosine [extracellular] + Sodium [cytoplasm]

3095. Transport of 3, 5-Diiodo-L-Tyrosine (reversible)
   3,5-Diiodo-L-Tyrosine [extracellular] + Sodium [cytoplasm] => 3,5-Diiodo-L-Tyrosine [cytoplasm] + Sodium [extracellular]

3096. 3-Amino-Isobutyrate Transport, Sodium Symport
   (S)-3-Aminoisobutyric Acid [extracellular] + 2 Sodium [extracellular] => (S)-3-Aminoisobutyric Acid [cytoplasm] + 2 Sodium [cytoplasm]

3097. 3-Amino-Isobutyrate Transport, Sodium Symport (reversible)
   (S)-3-Aminoisobutyric Acid [cytoplasm] + 2 Sodium [cytoplasm] => (S)-3-Aminoisobutyric Acid [extracellular] + 2 Sodium [extracellular]

3098. 3-Amino-Isobutyrate Transport, Proton Symport
   (S)-3-Aminoisobutyric Acid [extracellular] + Proton [extracellular] => (S)-3-Aminoisobutyric Acid [cytoplasm] + Proton [cytoplasm]

3099. 3-amino-isobutyrate transport
   (S)-3-Aminoisobutyric Acid [cytoplasm] => (S)-3-Aminoisobutyric Acid [extracellular]
   MetaNetX MNXR94853

3100. 3-Amino-Isobutyrate Transport, Proton Symport (reversible)
   (S)-3-Aminoisobutyric Acid [cytoplasm] + Proton [cytoplasm] => (S)-3-Aminoisobutyric Acid [extracellular] + Proton [extracellular]

3101. Transport of 3-Hydroxyanthranilate
   3-Hydroxyanthranilate [extracellular] => 3-Hydroxyanthranilate [cytoplasm]

3102. Transport of 3-Hydroxyanthranilate (reversible)
   3-Hydroxyanthranilate [cytoplasm] => 3-Hydroxyanthranilate [extracellular]

3103. Transport of 3-Hydroxy-2-Methylpropanoate, Diffusion
   3-Hydroxy-2-Methylpropanoate [cytoplasm] => 3-Hydroxy-2-Methylpropanoate [extracellular]

3104. Transport of 3-Hydroxy-2-Methylpropanoate, Diffusion (reversible)
   3-Hydroxy-2-Methylpropanoate [extracellular] => 3-Hydroxy-2-Methylpropanoate [cytoplasm]

3105. Transport of 3- (3-Hydroxy-Phenyl)Propionate Hydroxy Derivative Glucuronide into Urine
   3-(3-Hydroxy-Phenyl)Propionate Hydroxy Derivative Glucuronide [cytoplasm] => 3-(3-Hydroxy-Phenyl)Propionate Hydroxy Derivative Glucuronide [extracellular]

3106. Transport of 3- (3-Hydroxy-Phenyl)Propionate Hydroxy Derivative Glucuronide into Urine (reversible)
   3-(3-Hydroxy-Phenyl)Propionate Hydroxy Derivative Glucuronide [extracellular] => 3-(3-Hydroxy-Phenyl)Propionate Hydroxy Derivative Glucuronide [cytoplasm]

3107. Transpot of 3-Hydroxypropionate
   3-Hydroxypropionate [cytoplasm] => 3-Hydroxypropionate [extracellular]

3108. Transpot of 3-Hydroxypropionate (reversible)
   3-Hydroxypropionate [extracellular] => 3-Hydroxypropionate [cytoplasm]

3109. Transport of 3-Iodo-L-Tyrosine
   3-Iodo-L-Tyrosine [cytoplasm] + Sodium [extracellular] => 3-Iodo-L-Tyrosine [extracellular] + Sodium [cytoplasm]

3110. Transport of 3-Iodo-L-Tyrosine (reversible)
   3-Iodo-L-Tyrosine [extracellular] + Sodium [cytoplasm] => 3-Iodo-L-Tyrosine [cytoplasm] + Sodium [extracellular]

3111. 3MLDA extracellular transport via diffusion
   3-Methylimidazoleacetic Acid [cytoplasm] => 3-Methylimidazoleacetic Acid [extracellular]
   MetaNetX MNXR94920

3112. 3MLDA extracellular transport via diffusion (reversible)
   3-Methylimidazoleacetic Acid [extracellular] => 3-Methylimidazoleacetic Acid [cytoplasm]
   MetaNetX MNXR94920

3113. Transport of 3-methyl-2-oxobutanoate
   3-Methyl-2-Oxobutanoate [extracellular] => 3-Methyl-2-Oxobutanoate [cytoplasm]
   MetaNetX MNXR94924

3114. Transport of 3-methyl-2-oxobutanoate (reversible)
   3-Methyl-2-Oxobutanoate [cytoplasm] => 3-Methyl-2-Oxobutanoate [extracellular]
   MetaNetX MNXR94924

3115. 3mop reversible trasport
   3-Methyl-2-Oxopentanoate [extracellular] => 3-Methyl-2-Oxopentanoate [cytoplasm]
   MetaNetX MNXR94926

3116. 3mop reversible trasport (reversible)
   3-Methyl-2-Oxopentanoate [cytoplasm] => 3-Methyl-2-Oxopentanoate [extracellular]
   MetaNetX MNXR94926

3117. 3-Methoxytyramine secretion via secretory vesicle (ATP driven)
   3 3-Methoxytyramine [cytoplasm] + 2 Adenosine Triphosphate [cytoplasm] + 2 Water [cytoplasm] => 3 3-Methoxytyramine [extracellular] + 2 Adenosine Diphosphate [cytoplasm] + 2 Proton [cytoplasm] + 2 Orthophosphate [cytoplasm]
   MetaNetX MNXR94930

3118. Transport of 3-Methoxytyramine, Diffusion (reversible)
   3-Methoxytyramine [extracellular] => 3-Methoxytyramine [cytoplasm]

3119. Transport of 3-Methoxytyramine, Diffusion
   3-Methoxytyramine [cytoplasm] => 3-Methoxytyramine [extracellular]

3120. Transport of 3-Phospho-D-Glycerate
   3-Phospho-D-Glycerate [extracellular] => 3-Phospho-D-Glycerate [cytoplasm]

3121. Transport of 3-Phospho-D-Glycerate (reversible)
   3-Phospho-D-Glycerate [cytoplasm] => 3-Phospho-D-Glycerate [extracellular]

3122. Transport of 3-Ureidoisobutyrate, Diffusion
   3-Ureidoisobutyrate [cytoplasm] => 3-Ureidoisobutyrate [extracellular]

3123. Transport of 3-Ureidoisobutyrate, Diffusion (reversible)
   3-Ureidoisobutyrate [extracellular] => 3-Ureidoisobutyrate [cytoplasm]

3124. Diffusion of 4-Acetamidobutanoate
   4-Acetamidobutanoate [extracellular] => 4-Acetamidobutanoate [cytoplasm]

3125. Diffusion of 4-Acetamidobutanoate (reversible)
   4-Acetamidobutanoate [cytoplasm] => 4-Acetamidobutanoate [extracellular]

3126. Xenobiotic transport
   4-Hydroxy Debrisoquine [extracellular] => 4-Hydroxy Debrisoquine [cytoplasm]
   MetaNetX MNXR95014

3127. Xenobiotic transport (reversible)
   4-Hydroxy Debrisoquine [cytoplasm] => 4-Hydroxy Debrisoquine [extracellular]
   MetaNetX MNXR95014

3128. Transport of 4-methyl-2-oxopentanoate
   4-Methyl-2-Oxopentanoate [extracellular] => 4-Methyl-2-Oxopentanoate [cytoplasm]
   MetaNetX MNXR95035

3129. Transport of 4-methyl-2-oxopentanoate (reversible)
   4-Methyl-2-Oxopentanoate [cytoplasm] => 4-Methyl-2-Oxopentanoate [extracellular]
   MetaNetX MNXR95035

3130. 4-methylpentanal transport
   4-Methylpentanal [cytoplasm] => 4-Methylpentanal [extracellular]
   MetaNetX MNXR95036

3131. 4-methylpentanal transport (reversible)
   4-Methylpentanal [extracellular] => 4-Methylpentanal [cytoplasm]
   MetaNetX MNXR95036

3132. Xenobiotic transport
   4-Hydroxy Tolbutamide [extracellular] => 4-Hydroxy Tolbutamide [cytoplasm]
   MetaNetX MNXR95037

3133. Xenobiotic transport (reversible)
   4-Hydroxy Tolbutamide [cytoplasm] => 4-Hydroxy Tolbutamide [extracellular]
   MetaNetX MNXR95037

3134. Xenobiotic transport
   4-Nitrophenyl Sulfate [extracellular] => 4-Nitrophenyl Sulfate [cytoplasm]
   MetaNetX MNXR95041

3135. Xenobiotic transport (reversible)
   4-Nitrophenyl Sulfate [cytoplasm] => 4-Nitrophenyl Sulfate [extracellular]
   MetaNetX MNXR95041

3136. Xenobiotic transport
   4-Nitrophenolate [extracellular] => 4-Nitrophenolate [cytoplasm]
   MetaNetX MNXR95043

3137. Xenobiotic transport (reversible)
   4-Nitrophenolate [cytoplasm] => 4-Nitrophenolate [extracellular]
   MetaNetX MNXR95043

3138. Transport of 4- (Trimethylammonio)Butanoate, Sodium Symport
   4-(Trimethylammonio)Butanoate [cytoplasm] + Sodium [cytoplasm] => 4-(Trimethylammonio)Butanoate [extracellular] + Sodium [extracellular]

3139. Transport of 4- (Trimethylammonio)Butanoate, Sodium Symport (reversible)
   4-(Trimethylammonio)Butanoate [extracellular] + Sodium [extracellular] => 4-(Trimethylammonio)Butanoate [cytoplasm] + Sodium [cytoplasm]

3140. Transport of 4- (Trimethylammonio)Butanoate, Proton Symport
   4-(Trimethylammonio)Butanoate [cytoplasm] + Proton [cytoplasm] => 4-(Trimethylammonio)Butanoate [extracellular] + Proton [extracellular]

3141. Transport of 4- (Trimethylammonio)Butanoate, Proton Symport (reversible)
   4-(Trimethylammonio)Butanoate [extracellular] + Proton [extracellular] => 4-(Trimethylammonio)Butanoate [cytoplasm] + Proton [cytoplasm]

3142. Transport of 5, 6-Dihydrothymine, Sodium Symport
   5,6-Dihydrothymine [cytoplasm] + Sodium [cytoplasm] => 5,6-Dihydrothymine [extracellular] + Sodium [extracellular]

3143. Transport of 5, 6-Dihydrothymine, Sodium Symport (reversible)
   5,6-Dihydrothymine [extracellular] + Sodium [extracellular] => 5,6-Dihydrothymine [cytoplasm] + Sodium [cytoplasm]

3144. Transport of 5, 6-Dihydrothymine, Diffusion
   5,6-Dihydrothymine [cytoplasm] => 5,6-Dihydrothymine [extracellular]

3145. Transport of 5, 6-Dihydrothymine, Diffusion (reversible)
   5,6-Dihydrothymine [extracellular] => 5,6-Dihydrothymine [cytoplasm]

3146. Transport of 5, 6-Dihydrouracil, Sodium Symport
   5,6-Dihydrouracil [cytoplasm] + Sodium [cytoplasm] => 5,6-Dihydrouracil [extracellular] + Sodium [extracellular]

3147. Transport of 5, 6-Dihydrouracil, Sodium Symport (reversible)
   5,6-Dihydrouracil [extracellular] + Sodium [extracellular] => 5,6-Dihydrouracil [cytoplasm] + Sodium [cytoplasm]

3148. Transport of 5, 6-Dihydrouracil, Diffusion
   5,6-Dihydrouracil [cytoplasm] => 5,6-Dihydrouracil [extracellular]

3149. Transport of 5, 6-Dihydrouracil, Diffusion (reversible)
   5,6-Dihydrouracil [extracellular] => 5,6-Dihydrouracil [cytoplasm]

3150. Transport of 5-Amino-2-Oxopentanoic Acid, Extracellular
   5-Amino-2-Oxopentanoic Acid [cytoplasm] => 5-Amino-2-Oxopentanoic Acid [extracellular]

3151. Transport of 5-Amino-2-Oxopentanoic Acid, Extracellular (reversible)
   5-Amino-2-Oxopentanoic Acid [extracellular] => 5-Amino-2-Oxopentanoic Acid [cytoplasm]

3152. Sulfonated testosterone transport
   5Alpha-Dihydrotestosterone Sulfate [cytoplasm] => 5Alpha-Dihydrotestosterone Sulfate [extracellular]
   MetaNetX MNXR95059

3153. Sulfonated testosterone transport (reversible)
   5Alpha-Dihydrotestosterone Sulfate [extracellular] => 5Alpha-Dihydrotestosterone Sulfate [cytoplasm]
   MetaNetX MNXR95059

3154. 5 alpha dihydrotesterone transport
   17Beta-Hydroxy-5Alpha-Androstan-3-One [extracellular] => 17Beta-Hydroxy-5Alpha-Androstan-3-One [cytoplasm]
   MetaNetX MNXR95060

3155. 5 alpha dihydrotesterone transport (reversible)
   17Beta-Hydroxy-5Alpha-Androstan-3-One [cytoplasm] => 17Beta-Hydroxy-5Alpha-Androstan-3-One [extracellular]
   MetaNetX MNXR95060

3156. Transport of 5-Amino-4-Oxopentanoate, Proton Symport
   5-Amino-4-Oxopentanoate [cytoplasm] + 2 Proton [cytoplasm] => 5-Amino-4-Oxopentanoate [extracellular] + 2 Proton [extracellular]

3157. 5 Aminolevulinate transport in via proton symport
   5-Amino-4-Oxopentanoate [extracellular] + Proton [extracellular] => 5-Amino-4-Oxopentanoate [cytoplasm] + Proton [cytoplasm]
   MetaNetX MNXR95061

3158. Transport of 5-Amino-4-Oxopentanoate, Proton Symport (reversible)
   5-Amino-4-Oxopentanoate [extracellular] + 2 Proton [extracellular] => 5-Amino-4-Oxopentanoate [cytoplasm] + 2 Proton [cytoplasm]

3159. Transport of 5-S-Cysteinyldopamine
   5-S-Cysteinyldopamine [cytoplasm] => 5-S-Cysteinyldopamine [extracellular]

3160. Transport of 5-S-Cysteinyldopamine (reversible)
   5-S-Cysteinyldopamine [extracellular] => 5-S-Cysteinyldopamine [cytoplasm]

3161. 5-Formyltetrahydrofolate Transport via Anion Exchange
   5-Formyltetrahydrofolate [extracellular] + Water [cytoplasm] + 0.534786 prot_P41438 [cytoplasm] => 5-Formyltetrahydrofolate [cytoplasm] + Water [extracellular]
   Genes: Slc19a1

3162. 5-Formyltetrahydrofolate Transport via Anion Exchange (reversible)
   5-Formyltetrahydrofolate [cytoplasm] + Water [extracellular] + 0.534786 prot_P41438 [cytoplasm] => 5-Formyltetrahydrofolate [extracellular] + Water [cytoplasm]
   Genes: Slc19a1

3163. Transport of 5-Guanidino-2-Oxopentanoic Acid, Extracellular
   5-Guanidino-2-Oxopentanoic Acid [cytoplasm] => 5-Guanidino-2-Oxopentanoic Acid [extracellular]

3164. Transport of 5-Guanidino-2-Oxopentanoic Acid, Extracellular (reversible)
   5-Guanidino-2-Oxopentanoic Acid [extracellular] => 5-Guanidino-2-Oxopentanoic Acid [cytoplasm]

3165. Xenobiotic transport
   5-Hydroxy Omeprazole [extracellular] => 5-Hydroxy Omeprazole [cytoplasm]
   MetaNetX MNXR95079

3166. Xenobiotic transport (reversible)
   5-Hydroxy Omeprazole [cytoplasm] => 5-Hydroxy Omeprazole [extracellular]
   MetaNetX MNXR95079

3167. Transport of 5(S)-HPETE, Active Transport
   5(S)-Hydroperoxyeicosatetraenoic Acid [cytoplasm] + Adenosine Triphosphate [cytoplasm] + Water [cytoplasm] => 5(S)-Hydroperoxyeicosatetraenoic Acid [extracellular] + Adenosine Diphosphate [cytoplasm] + Proton [cytoplasm] + Orthophosphate [cytoplasm]

3168. Transport of 5(S)-HPETE, Diffusion (reversible)
   5(S)-Hydroperoxyeicosatetraenoic Acid [extracellular] => 5(S)-Hydroperoxyeicosatetraenoic Acid [cytoplasm]

3169. Transport of 5(S)-HPETE, Diffusion
   5(S)-Hydroperoxyeicosatetraenoic Acid [cytoplasm] => 5(S)-Hydroperoxyeicosatetraenoic Acid [extracellular]

3170. Transport of 5-S-methyl-5-thioadenosine
   5-Methylthioadenosine [extracellular] => 5-Methylthioadenosine [cytoplasm]
   MetaNetX MNXR95087

3171. Transport of 5-S-methyl-5-thioadenosine (reversible)
   5-Methylthioadenosine [cytoplasm] => 5-Methylthioadenosine [extracellular]
   MetaNetX MNXR95087

3172. Transport of 5-oxoprolinate
   5-Oxoprolinate [extracellular] + 2 Sodium [extracellular] => 5-Oxoprolinate [cytoplasm] + 2 Sodium [cytoplasm]
   MetaNetX MNXR142619

3173. Transport of 5-oxoprolinate (reversible)
   5-Oxoprolinate [cytoplasm] + 2 Sodium [cytoplasm] => 5-Oxoprolinate [extracellular] + 2 Sodium [extracellular]
   MetaNetX MNXR142619

3174. Hydroxylated testosterone transport
   6-Beta-Hydroxy Testosterone [cytoplasm] => 6-Beta-Hydroxy Testosterone [extracellular]
   MetaNetX MNXR95098

3175. Hydroxylated testosterone transport (reversible)
   6-Beta-Hydroxy Testosterone [extracellular] => 6-Beta-Hydroxy Testosterone [cytoplasm]
   MetaNetX MNXR95098

3176. Transport of Cholesta-5, 7-Dien-3Beta-Ol, Active Transport
   Cholesta-5,7-Dien-3Beta-Ol [cytoplasm] + Adenosine Triphosphate [cytoplasm] + Water [cytoplasm] => Cholesta-5,7-Dien-3Beta-Ol [extracellular] + Adenosine Diphosphate [cytoplasm] + Proton [cytoplasm] + Orthophosphate [cytoplasm]

3177. Transport of Cholesta-5, 7-Dien-3Beta-Ol, Diffusion (reversible)
   Cholesta-5,7-Dien-3Beta-Ol [extracellular] => Cholesta-5,7-Dien-3Beta-Ol [cytoplasm]

3178. Transport of Cholesta-5, 7-Dien-3Beta-Ol, Diffusion
   Cholesta-5,7-Dien-3Beta-Ol [cytoplasm] => Cholesta-5,7-Dien-3Beta-Ol [extracellular]

3179. Transport of 7-Ketolithocholate, Active Transport
   7-Ketolithocholate [cytoplasm] + Adenosine Triphosphate [cytoplasm] + Water [cytoplasm] + 633.859 prot_Q9JL39 [cytoplasm] => 7-Ketolithocholate [extracellular] + Adenosine Diphosphate [cytoplasm] + Proton [cytoplasm] + Orthophosphate [cytoplasm]
   Genes: Abcb11

3180. Transport of 7-Ketolithocholate, Sodium Symport (reversible)
   7-Ketolithocholate [extracellular] + Sodium [extracellular] + 800.872 prot_A0A8V5KH54 [cytoplasm] => 7-Ketolithocholate [cytoplasm] + Sodium [cytoplasm]
   Genes: Slc10a1

3181. Transport of 7-Ketolithocholate, Active Transport
   7-Ketolithocholate [cytoplasm] + Adenosine Triphosphate [cytoplasm] + Water [cytoplasm] + 5.84558 prot_Q9CVX4 [cytoplasm] => 7-Ketolithocholate [extracellular] + Adenosine Diphosphate [cytoplasm] + Proton [cytoplasm] + Orthophosphate [cytoplasm]
   Genes: Abcc3

3182. Transport of 7-Ketolithocholate, Sodium Symport
   7-Ketolithocholate [cytoplasm] + Sodium [cytoplasm] + 800.872 prot_A0A8V5KH54 [cytoplasm] => 7-Ketolithocholate [extracellular] + Sodium [extracellular]
   Genes: Slc10a1

3183. Assumed Passive Diffusion into Extracellular Space
   Ammonioacetone [extracellular] => Ammonioacetone [cytoplasm]

3184. Assumed Passive Diffusion into Extracellular Space (reversible)
   Ammonioacetone [cytoplasm] => Ammonioacetone [extracellular]

3185. D-Arabitol Transport via Diffusion
   D-Arabitol [extracellular] => D-Arabitol [cytoplasm]

3186. D-Arabitol Transport via Diffusion (reversible)
   D-Arabitol [cytoplasm] => D-Arabitol [extracellular]

3187. D-arabinitol transport in via proton symporter
   D-Arabitol [extracellular] + Proton [extracellular] => D-Arabitol [cytoplasm] + Proton [cytoplasm]
   MetaNetX MNXR95189

3188. D-arabinitol transport in via proton symporter (reversible)
   D-Arabitol [cytoplasm] + Proton [cytoplasm] => D-Arabitol [extracellular] + Proton [extracellular]
   MetaNetX MNXR95189

3189. Acetaldehyde reversible transport
   Acetaldehyde [extracellular] => Acetaldehyde [cytoplasm]
   MetaNetX MNXR95212

3190. Acetaldehyde reversible transport (reversible)
   Acetaldehyde [cytoplasm] => Acetaldehyde [extracellular]
   MetaNetX MNXR95212

3191. Acetyl-coa transport
   Acetyl Coenzyme A [cytoplasm] + 48.8507 prot_Q3UWI3 [cytoplasm] => Acetyl Coenzyme A [Golgi]
   Genes: Slc33a1
   MetaNetX MNXR95223

3192. Acetyl-coa transport (reversible)
   Acetyl Coenzyme A [Golgi] + 48.8507 prot_Q3UWI3 [cytoplasm] => Acetyl Coenzyme A [cytoplasm]
   Genes: Slc33a1
   MetaNetX MNXR95223

3193. Acetone transport via proton symport
   Acetone [extracellular] + Proton [extracellular] + 0.747621 prot_P53986 [cytoplasm] => Acetone [cytoplasm] + Proton [cytoplasm]
   Genes: Slc16a1
   MetaNetX MNXR95230

3194. Acetone transport via proton symport (reversible)
   Acetone [cytoplasm] + Proton [cytoplasm] + 0.747621 prot_P53986 [cytoplasm] => Acetone [extracellular] + Proton [extracellular]
   Genes: Slc16a1
   MetaNetX MNXR95230

3195. Acetone transport via proton symport
   Acetone [extracellular] + Proton [extracellular] + 4.932 prot_Q3TMA0 [cytoplasm] => Acetone [cytoplasm] + Proton [cytoplasm]
   Genes: Slc16a3
   MetaNetX MNXR95230

3196. Acetone transport via proton symport (reversible)
   Acetone [cytoplasm] + Proton [cytoplasm] + 4.932 prot_Q3TMA0 [cytoplasm] => Acetone [extracellular] + Proton [extracellular]
   Genes: Slc16a3
   MetaNetX MNXR95230

3197. Acetone transport via proton symport
   Acetone [extracellular] + Proton [extracellular] + 11.6935 prot_O70451 [cytoplasm] => Acetone [cytoplasm] + Proton [cytoplasm]
   Genes: Slc16a7
   MetaNetX MNXR95230

3198. Acetone transport via proton symport (reversible)
   Acetone [cytoplasm] + Proton [cytoplasm] + 11.6935 prot_O70451 [cytoplasm] => Acetone [extracellular] + Proton [extracellular]
   Genes: Slc16a7
   MetaNetX MNXR95230

3199. Blood group intracellular transport
   Type Iiia Glycolipid [extracellular] => Type Iiia Glycolipid [cytoplasm]
   MetaNetX MNXR95237

3200. Blood group intracellular transport (reversible)
   Type Iiia Glycolipid [cytoplasm] => Type Iiia Glycolipid [extracellular]
   MetaNetX MNXR95237

3201. Blood group intracellular transport
   Type Iiiab [extracellular] => Type Iiiab [cytoplasm]
   MetaNetX MNXR95239

3202. Blood group intracellular transport (reversible)
   Type Iiiab [cytoplasm] => Type Iiiab [extracellular]
   MetaNetX MNXR95239

3203. Transport of N-Acetyl-L-Glutamate, Diffusion
   N-Acetyl-L-Glutamate [cytoplasm] => N-Acetyl-L-Glutamate [extracellular]

3204. Transport of N-Acetyl-L-Glutamate, Diffusion (reversible)
   N-Acetyl-L-Glutamate [extracellular] => N-Acetyl-L-Glutamate [cytoplasm]

3205. Extracellular Transport of Acetyl-Glycine
   Acetyl-Glycine [cytoplasm] => Acetyl-Glycine [extracellular]

3206. Extracellular Transport of Acetyl-Glycine (reversible)
   Acetyl-Glycine [extracellular] => Acetyl-Glycine [cytoplasm]